Alternate Carbon Metabolism in Hungatella hathewayi DSM 13479
Subsystem of Clostridium hathewayi DSM 13479 (cgj-tang/MAMBO_MCMC_run), a genome-scale metabolic model of Hungatella hathewayi DSM 13479. It holds 74 reactions and 147 genes.
The model file names no subsystems; reactions are grouped by the subsystem or pathway that their identifiers have in BiGG, VMH, KEGG or MetaCyc, so a group may be only a fragment of its pathway.

- (S)-propane-1,2-diol [extracellular] <-> (S)-propane-1,2-diol [cytosol]. S-Propane-1,2-diol facilitated transport, no gene assigned.
- H+ + (S)-lactaldehyde + NADH <-> (S)-propane-1,2-diol + NAD+ in the cytosol. lacaldehyde reductase (S-propane-1,2-diol forming) (EC 1.1.1.77), encoded by g.26553.CDS.3443 [g620] or g.26553.CDS.3443 [g620].
- 2-Inosose -> D-2,3-Diketo 4-deoxy-epi-inositol + H2O in the cytosol. 2-Inosose dehydratase (EC 4.2.1.44), encoded by g.26553.CDS.302 [g8].
- D-ribulose 5-phosphate(2-) <-> D-Arabinose 5-phosphate in the cytosol. arabinose-5-phosphate isomerase (EC 5.3.1.13), encoded by g.26553.CDS.4827 [g35].
- Arbutin 6-phosphate + H2O -> D-Glucose 6-phosphate + Hydroquinone in the cytosol. Arbutin 6-phosphate glucohydrolase (EC 3.2.1.86), encoded by g.26553.CDS.3136 [g34] or g.26553.CDS.484 [g33] or g.26553.CDS.306 [g32].
- D-Glucose 1-phosphate <-> D-Glucose 6-phosphate in the cytosol. phosphoglucomutase (EC 5.4.2.2), encoded by g.26553.CDS.5858 [g280] or g.26553.CDS.5179 [g788].
- N-acetylneuraminate -> N-acetyl-D-mannosamine + pyruvate in the cytosol. N-Acetylneuraminate lyase (EC 4.1.3.3), encoded by g.26553.CDS.1635 [g56] or g.26553.CDS.1635 [g56].
- N-acetyl-D-mannosamine + ATP -> N-acetyl-D-mannosamine 6-phosphate(2-) + ADP + H+ in the cytosol. N-acetyl-D-mannosamine kinase (EC 2.7.1.60), encoded by g.26553.CDS.1521 [g150] or g.26553.CDS.663 [g151].
- N-acetyl-D-mannosamine 6-phosphate(2-) <-> N-acetyl-D-glucosamine 6-phosphate(2-) in the cytosol. N-acetylmannosamine 6-phosphate epimerase (EC 5.1.3.9), encoded by g.26553.CDS.1371 [g149].
- N-acetyl-D-glucosamine 6-phosphate(2-) + H2O -> acetate + D-Glucosamine 6-phosphate in the cytosol. N-acetylglucosamine-6-phosphate deacetylase (EC 3.5.1.25), encoded by g.26553.CDS.46 [g89] or g.26553.CDS.3383 [g90].
- D-Glucosamine 6-phosphate + H2O -> D-Fructose 6-phosphate + Ammonium in the cytosol. glucosamine-6-phosphate deaminase (EC 3.5.99.6), encoded by g.26553.CDS.3312 [g442] or g.26553.CDS.2899 [g443] or g.26553.CDS.238 [g444] or g.26553.CDS.4013 [g445] or g.26553.CDS.196 [g446].
- D-Mannose 6-phosphate <-> D-Fructose 6-phosphate in the cytosol. mannose-6-phosphate isomerase (EC 5.3.1.8), encoded by g.26553.CDS.2072 [g163] or g.26553.CDS.5242 [g164] or g.26553.CDS.3577 [g679].
- Adenosine + H2O -> Adenine + D-ribose in the cytosol. adenosine hydrolase (EC 3.2.2.8), encoded by g.26553.CDS.3580 [g73] or g.26553.CDS.3078 [g74] or g.26553.CDS.1432 [g75] or g.26553.CDS.1190 [g76] or g.26553.CDS.3654 [g77] or g.26553.CDS.2683 [g78].
- ATP + D-ribose -> ADP + H+ + alpha-D-Ribose 5-phosphate in the cytosol. ribokinase (EC 2.7.1.15), encoded by g.26553.CDS.1453 [g353] or g.26553.CDS.503 [g352] or g.26553.CDS.1774 [g349] or g.26553.CDS.1026 [g350] or g.26553.CDS.4805 [g351] or g.26553.CDS.1382 [g347] or g.26553.CDS.1024 [g348] or g.26553.CDS.1601 [g346] or g.26553.CDS.2288 [g345].
- alpha-D-Ribose 1-phosphate <-> alpha-D-Ribose 5-phosphate in the cytosol. phosphopentomutase (EC 5.4.2.7), encoded by g.26553.CDS.426 [g46] or g.26553.CDS.5179 [g788].
- D-Glyceraldehyde + H+ + NADH <-> Glycerol + NAD+ in the cytosol. alcohol dehydrogenase (glycerol) (EC 1.1.1.1), encoded by g.26553.CDS.4394 [g14] or g.26553.CDS.4616 [g15] or g.26553.CDS.1907 [g16] or g.26553.CDS.4806 [g17] or g.26553.CDS.1792 [g10] or g.26553.CDS.3783 [g11] or g.26553.CDS.3423 [g12] or g.26553.CDS.2998 [g13].
- Glycerol + NAD+ -> glycerone + H+ + NADH in the cytosol. Glycerol dehydrogenase (EC 1.1.1.6), encoded by g.26553.CDS.690 [g523] or g.26553.CDS.690 [g523].
- ATP + Glycerol -> ADP + Glycerol 3-phosphate + H+ in the cytosol. glycerol kinase (EC 2.1.4.1), encoded by g.26553.CDS.3812 [g527] or g.26553.CDS.3807 [g528].
- Glycerol 3-phosphate + NADP+ <-> Dihydroxyacetone phosphate + H+ + NADPH in the cytosol. glycerol-3-phosphate dehydrogenase (NADP) (EC 1.1.1.94), encoded by g.26553.CDS.4323 [g438] or g.26553.CDS.4323 [g438].
- Dihydroxyacetone phosphate + H2O -> glycerone + phosphate in the cytosol. alkaline phosphatase (EC 3.1.3.1), encoded by g.26553.CDS.3679 [g29].
- L-Fuculose 1-phosphate <-> Dihydroxyacetone phosphate + (S)-lactaldehyde in the cytosol. L-fuculose 1-phosphate aldolase (EC 4.1.2.17), encoded by g.26553.CDS.4874 [g396].
- L-Rhamnulose 1-phosphate <-> Dihydroxyacetone phosphate + (S)-lactaldehyde in the cytosol. Rhamnulose-1-phosphate aldolase (EC 4.1.2.19), encoded by g.26553.CDS.1655 [g838].
- H2O + (S)-lactaldehyde + NAD+ -> 2 H+ + (S)-lactate + NADH in the cytosol. lactaldehyde dehydrogenase (EC 1.2.1.21), encoded by g.26553.CDS.1205 [g619].
- butanol + NAD+ <-> Butanal + H+ + NADH in the cytosol. alcohol dehydrogenase (butanol) (EC 1.1.1.-), encoded by Unknown [g18] and g.26553.CDS.494 [g147].
- L-arabinose <-> L-Ribulose in the cytosol. L-arabinose isomerase (EC 5.3.1.4), encoded by g.26553.CDS.3372 [g162] or g.26553.CDS.2072 [g163] or g.26553.CDS.5242 [g164].
- ATP + L-Ribulose -> ADP + H+ + L-Ribulose 5-phosphate in the cytosol. L-ribulokinase (L-ribulose) (EC 2.7.1.16), encoded by g.26553.CDS.3503 [g79].
- L-Ribulose 5-phosphate <-> D-xylulose 5-phosphate(2-) in the cytosol. L-ribulose-phosphate 4-epimerase (EC 5.1.3.4), encoded by g.26553.CDS.3623 [g833] or g.26553.CDS.4129 [g45].
- 6-Phospho-beta-D-glucosyl-(1,4)-D-glucose + H2O -> D-Glucose 6-phosphate + D-glucose in the cytosol. 6-phospho-beta-glucosidase (EC 3.2.1.86), encoded by g.26553.CDS.306 [g32] or g.26553.CDS.484 [g33] or g.26553.CDS.3136 [g34] or g.26553.CDS.3136 [g34] or g.26553.CDS.484 [g33] or g.26553.CDS.306 [g32].
- D-glucose <-> D-Fructose in the cytosol. xylose isomerase (EC 5.3.1.5), encoded by g.26553.CDS.3871 [g448] or g.26553.CDS.1995 [g447].
- ATP + D-Fructose -> ADP + D-Fructose 6-phosphate + H+ in the cytosol. hexokinase (D-fructose:ATP) (EC 2.7.1.1), encoded by g.26553.CDS.5205 [g554].
- 2-Dehydro-3-deoxy-D-galactonate + ATP -> 2-Dehydro-3-deoxy-D-galactonate 6-phosphate + ADP + H+ in the cytosol. 2-dehydro-3-deoxygalactonokinase (EC 2.7.1.58), encoded by g.26553.CDS.2525 [g161].
- ATP + 2-deoxy-D-ribose -> 2-deoxy-D-ribose 5-phosphate(2-) + ADP + H+ in the cytosol. Deoxyribokinase (EC 2.7.1.15), encoded by g.26553.CDS.2288 [g345] or g.26553.CDS.1601 [g346] or g.26553.CDS.1382 [g347] or g.26553.CDS.1024 [g348] or g.26553.CDS.1774 [g349] or g.26553.CDS.1026 [g350] or g.26553.CDS.4805 [g351] or g.26553.CDS.503 [g352] or g.26553.CDS.1453 [g353].
- L-fucose <-> L-fuculose in the cytosol. L-fucose isomerase (EC 5.3.1.25), encoded by g.26553.CDS.4127 [g395].
- ATP + L-fuculose -> ADP + L-Fuculose 1-phosphate + H+ in the cytosol. L-fuculokinase (EC 2.7.1.51), encoded by g.26553.CDS.4308 [g293].
- H2O + Sucrose 6-phosphate -> D-Fructose + D-Glucose 6-phosphate in the cytosol. beta-fructofuranosidase (EC 3.2.1.26), encoded by g.26553.CDS.5539 [g405] or g.26553.CDS.1478 [g406].
- ATP + D-Fructose 1-phosphate -> ADP + D-Fructose 1,6-bisphosphate + H+ in the cytosol. fructose-1-phosphate kinase (EC 2.7.1.56), encoded by (Unknown [g18] and g.26553.CDS.3067 [g407]) or g.26553.CDS.1584 [g413].
- D-Galactarate -> 5-Dehydro-4-deoxy-D-glucarate + H2O in the cytosol. galactarate dehydratase (EC 4.2.1.42), encoded by g.26553.CDS.3903 [g449] or g.26553.CDS.1573 [g450].
- H2O + Melibiose -> D-Galactose + D-glucose in the cytosol. a-galactosidase (melibiose) (EC 3.2.1.22), encoded by g.26553.CDS.3094 [g455] or g.26553.CDS.352 [g456] or g.26553.CDS.3034 [g457] or g.26553.CDS.1344 [g458] or g.26553.CDS.993 [g459] or g.26553.CDS.2067 [g460] or g.26553.CDS.31 [g461].
- gamma-glutamyl-gamma-butyraldehyde + H2O + NADP+ <-> gamma-glutamyl-gamma aminobutyric acid + 2 H+ + NADPH in the cytosol. gamma-glutamyl-gamma aminobutyric acid dehydrogenase (EC 1.2.1.-), encoded by g.26553.CDS.4027 [g38].
- ATP + D-gluconate -> 6-Phospho-D-gluconate + ADP + H+ in the cytosol. gluconokinase (EC 2.7.1.12), encoded by g.26553.CDS.3817 [g534] or g.26553.CDS.2191 [g535] or g.26553.CDS.3817 [g534] or g.26553.CDS.2191 [g535].
- D-glucuronate <-> D-Fructuronate in the cytosol. glucuronate isomerase (D-glucuronate) (EC 5.3.1.12), encoded by g.26553.CDS.4919 [g549].
- D-Mannonate + NAD+ <-> D-Fructuronate + H+ + NADH in the cytosol. Mannonate oxidoreductase (EC 1.1.1.57), encoded by g.26553.CDS.5840 [g680] or g.26553.CDS.3541 [g681] or g.26553.CDS.6085 [g682] or g.26553.CDS.3979 [g683].
- D-Galacturonate <-> D-Tagaturonate in the cytosol. glucuronate isomerase (D-galacturonate) (EC 5.3.1.12), encoded by g.26553.CDS.4919 [g549].
- D-Altronate + NAD+ <-> H+ + NADH + D-Tagaturonate in the cytosol. tagaturonate reductase (EC 1.1.1.58), encoded by g.26553.CDS.4599 [g862].
- ATP + D-Mannose -> ADP + H+ + D-Mannose 6-phosphate in the cytosol. hexokinase (D-mannose:ATP) (EC 2.7.1.7), no gene assigned.
- D-Mannose 1-phosphate <-> D-Mannose 6-phosphate in the cytosol. phosphomannomutase (EC 5.4.2.8), encoded by g.26553.CDS.567 [g341] or g.26553.CDS.5858 [g280].
- H2O + Lactose -> D-Galactose + D-glucose in the cytosol. b-galactosidase (EC 3.2.1.23), encoded by g.26553.CDS.5498 [g608] or g.26553.CDS.1674 [g609] or g.26553.CDS.4150 [g610] or g.26553.CDS.5353 [g611] or g.26553.CDS.2537 [g612] or g.26553.CDS.3711 [g613] or g.26553.CDS.1413 [g614] or g.26553.CDS.1410 [g615] or g.26553.CDS.6289 [g616] or g.26553.CDS.876 [g617] or g.26553.CDS.3046 [g618] or g.26553.CDS.3046 [g618] or g.26553.CDS.876 [g617] or g.26553.CDS.1410 [g615] or g.26553.CDS.6289 [g616] or g.26553.CDS.3711 [g613] or g.26553.CDS.1413 [g614] or g.26553.CDS.2537 [g612] or g.26553.CDS.5353 [g611] or g.26553.CDS.1674 [g609] or g.26553.CDS.4150 [g610] or g.26553.CDS.5498 [g608].
- D-Mannonate -> 2-Dehydro-3-deoxy-D-gluconate + H2O in the cytosol. D-mannonate hydrolyase (EC 4.2.1.8), encoded by g.26553.CDS.3429 [g714] or g.26553.CDS.4573 [g715] or g.26553.CDS.5640 [g716].
- 2-Dehydro-3-deoxy-D-gluconate + ATP -> 2-Dehydro-3-deoxy-D-gluconate 6-phosphate + ADP + H+ in the cytosol. 2-dehydro-3-deoxygluconokinase (EC 2.7.1.178, 2.7.1.45), encoded by g.26553.CDS.4349 [g308] or g.26553.CDS.4992 [g309].
- Trehalose <-> Maltose in the cytosol. maltose trehalose isomerase (EC 5.4.99.16), encoded by g.26553.CDS.3751 [g718].
- Maltose + maltotriose -> D-glucose + Maltotetraose in the cytosol. Amylomaltase (maltotriose) (EC 2.4.1.25), encoded by g.26553.CDS.877 [g148].
- Maltose + Maltotetraose -> D-glucose + maltopentaose in the cytosol. Amylomaltase (maltotetraose) (EC 2.4.1.25), encoded by g.26553.CDS.877 [g148].
- Maltose + maltopentaose -> D-glucose + Maltohexaose in the cytosol. Amylomaltase (maltopentaose) (EC 2.4.1.25), encoded by g.26553.CDS.877 [g148].
- Maltose + Maltohexaose -> D-glucose + maltoheptaose in the cytosol. Amylomaltase (maltohexaose) (EC 2.4.1.25), encoded by g.26553.CDS.877 [g148].
- H2O + maltoheptaose -> D-glucose + Maltohexaose in the cytosol. Maltodextrin glucosidase (maltoheptaose) (EC 3.2.1.1), encoded by g.26553.CDS.1129 [g315] or g.26553.CDS.1640 [g316].
- H2O + Maltohexaose -> D-glucose + maltopentaose in the cytosol. Maltodextrin glucosidase (maltohexaose) (EC 3.2.1.1), encoded by g.26553.CDS.1640 [g316] or g.26553.CDS.1129 [g315].
- H2O + maltopentaose -> D-glucose + Maltotetraose in the cytosol. Maltodextrin glucosidase (maltopentaose) (EC 3.2.1.1), encoded by g.26553.CDS.1640 [g316] or g.26553.CDS.1129 [g315].
- H2O + Maltotetraose -> D-glucose + maltotriose in the cytosol. Maltodextrin glucosidase (maltotetraose) (EC 3.2.1.1), encoded by g.26553.CDS.1129 [g315] or g.26553.CDS.1640 [g316].
- H2O + maltotriose -> D-glucose + Maltose in the cytosol. Maltodextrin glucosidase (maltotriose) (EC 3.2.1.20), encoded by g.26553.CDS.1129 [g315] or g.26553.CDS.1640 [g316].
- 2-Oxobutanoate + CoA -> Formate + Propanoyl-CoA in the cytosol. 2-Oxobutanoate formate lyase (EC 2.3.1.54), encoded by g.26553.CDS.2637 [g743] or g.26553.CDS.2420 [g744] or g.26553.CDS.3597 [g745] or g.26553.CDS.113 [g746] or g.26553.CDS.171 [g747] or g.26553.CDS.5743 [g748].
- ATP + D-Tagatose 6-phosphate -> ADP + H+ + D-Tagatose 1,6-biphosphate in the cytosol. Phosphofructokinase (EC 2.7.1.11), encoded by (Unknown [g18] and g.26553.CDS.3067 [g407]) or g.26553.CDS.3586 [g429] or g.26553.CDS.2177 [g430] or g.26553.CDS.2831 [g431] or g.26553.CDS.4737 [g432] or g.26553.CDS.1584 [g413].
- 2-phosphonatoglycolate(3-) + H2O -> glycolate + phosphate in the cytosol. Phosphoglycolate phosphatase (EC 3.1.3.18), encoded by g.26553.CDS.3665 [g784] or g.26553.CDS.4083 [g785].
- ADP + Propanoyl phosphate <-> ATP + propionate in the cytosol. Propionate kinase (EC 2.7.2.1), encoded by g.26553.CDS.3091 [g55].
- L-Rhamnose <-> L-Rhamnulose in the cytosol. L-rhamnose isomerase (EC 5.3.1.14), encoded by g.26553.CDS.1873 [g836] or g.26553.CDS.1873 [g836].
- ATP + L-Rhamnulose -> ADP + H+ + L-Rhamnulose 1-phosphate in the cytosol. rhamnulokinase (EC 2.7.1.5), encoded by g.26553.CDS.1350 [g837].
- H2O + Sucrose -> D-Fructose + D-glucose in the cytosol. sucrose hydrolyzing enzyme (EC 3.2.1.26), encoded by g.26553.CDS.1640 [g316] or g.26553.CDS.1129 [g315] or g.26553.CDS.3030 [g645] or g.26553.CDS.967 [g647] or g.26553.CDS.3622 [g648] or g.26553.CDS.250 [g646] or g.26553.CDS.578 [g644] or g.26553.CDS.4235 [g861].
- L-tartrate -> H2O + Oxaloacetate in the cytosol. L(+)-tartrate dehydratase (EC 4.2.1.32), encoded by g.26553.CDS.1243 [g423] or g.26553.CDS.1833 [g424].
- H2O + alpha,alpha-Trehalose 6-phosphate -> D-Glucose 6-phosphate + D-glucose in the cytosol. trehalose-6-phosphate hydrolase (EC 3.2.1.93), encoded by g.26553.CDS.5785 [g905] or g.26553.CDS.4317 [g906] or g.26553.CDS.4243 [g907].
- H2O + Trehalose -> 2 D-glucose in the cytosol. alpha,alpha-trehalase (EC 3.2.1.28), encoded by g.26553.CDS.3984 [g908] or g.26553.CDS.4713 [g909].
- 2-Hydroxy-3-oxopropanoate + H+ + NADH <-> D-glycerate + NAD+ in the cytosol. tartronate semialdehyde reductase (EC 1.1.1.60), encoded by g.26553.CDS.743 [g915] or g.26553.CDS.743 [g915].
- UDPglucose <-> UDP-D-galactose(2-) in the cytosol. UDPglucose 4-epimerase (EC 5.1.3.2), encoded by g.26553.CDS.1167 [g921] or g.26553.CDS.2891 [g920] or g.26553.CDS.3886 [g919] or g.26553.CDS.5213 [g924] or g.26553.CDS.5573 [g925] or g.26553.CDS.3063 [g923] or g.26553.CDS.5346 [g922].
- (2R,3R,4S,5R,6R)-3,4,5-trihydroxy-6-(hydroxymethyl)oxan-2-yl phosphate + UDPglucose <-> D-Glucose 1-phosphate + UDP-D-galactose(2-) in the cytosol. UDPglucose--hexose-1-phosphate uridylyltransferase (EC 2.7.7.12), no gene assigned.
- aldehydo-D-xylose <-> D-xylulose in the cytosol. xylose isomerase (EC 5.3.1.5), encoded by g.26553.CDS.1995 [g447] or g.26553.CDS.3871 [g448].
- ATP + D-xylulose -> ADP + H+ + D-xylulose 5-phosphate(2-) in the cytosol. xylulokinase (EC 2.7.1.17), encoded by g.26553.CDS.4977 [g949] or g.26553.CDS.1292 [g950].